One subsystem of Path2Models BMID000000140624, a genome-scale metabolic model of Rickettsia conorii (strain ATCC VR-613 / Malish 7): 18 reactions and 21 genes.
The model assigns no subsystems; reactions are grouped by the KEGG pathway of their KEGG reaction, so a group may be only a fragment of its pathway. Arrows are two-way because the pipeline did not curate directions.

1. Acetyl-CoA:acetyl-CoA C-acetyltransferase, EC 2.3.1.16, 2.3.1.9
   CoA + acetoacetyl-CoA(4-) ⇌ 2 acetyl-CoA(4-)  (intracellular)
   Genes: RC_RS05635 or RC1135
   KEGG R00238

2. acetyl-CoA:enzyme N6-(dihydrolipoyl)lysine S-acetyltransferase, EC 2.3.1.12
   dihydrolipoylprotein + acetyl-CoA(4-) ⇌ CoA + [Dihydrolipoyllysine-residue acetyltransferase] S-acetyldihydrolipoyllysine  (intracellular)
   Genes: RC_RS03860 or pdhA or RC_RS01770 or lpdA or lpdA
   KEGG R02569

3. R03270, EC 1.2.4.1
   H(+) + [Dihydrolipoyllysine-residue acetyltransferase] S-acetyldihydrolipoyllysine + Thiamine diphosphate ⇌ 2-Hydroxyethyl-ThPP + Enzyme N6-(lipoyl)lysine  (intracellular)
   Genes: pdhA or RC_RS01770 or lpdA or RC_RS03860 or lpdA
   KEGG R03270

4. pyruvate:thiamin diphosphate acetaldehydetransferase (decarboxylating), EC 1.2.4.1, 2.2.1.6, 4.1.1.1
   H(+) + H(+) + pyruvate + Thiamine diphosphate ⇌ CO(2) + 2-Hydroxyethyl-ThPP  (intracellular)
   Genes: pdhA or RC_RS01770 or lpdA or RC_RS03860 or lpdA
   KEGG R00014

5. (S)-Malate:NADP+ oxidoreductase(oxaloacetate-decarboxylating), EC 1.1.1.38, 1.1.1.39, 1.1.1.40, 4.1.1.3
   CO(2) + pyruvate + NADPH ⇌ NADP(+) + (S)-malate  (intracellular)
   Genes: RC_RS02575
   KEGG R00216

6. (S)-malate hydro-lyase (fumarate-forming), EC 4.2.1.2
   H2O + fumarate(2-) ⇌ (S)-malate  (intracellular)
   Genes: fumC
   KEGG R01082

7. (S)-malate:NAD+ oxidoreductase, EC 1.1.1.299, 1.1.1.37, 1.1.1.38
   H(+) + NADH(2-) + oxaloacetate ⇌ NAD(+) + (S)-malate  (intracellular)
   Genes: mdh
   KEGG R00342

8. (S)-malate:NAD+ oxidoreductase (decarboxylating), EC 1.1.1.38, 1.1.1.39, 1.1.1.40, 4.1.1.3
   NAD(+) + (S)-malate ⇌ NADH(2-) + CO(2) + pyruvate  (intracellular)
   Genes: RC_RS02575
   KEGG R00214

9. pyruvate:ferredoxin 2-oxidoreductase (CoA-acetylating), EC 1.2.7.-, 1.2.7.1
   H(+) + CO(2) + reduced ferredoxin + acetyl-CoA(4-) ⇌ CoA + oxidized ferredoxin + pyruvate  (intracellular)
   Genes: pdhA or RC_RS01770 or lpdA or RC_RS03860 or lpdA
   KEGG R01196

10. ATP:pyruvate,phosphate phosphotransferase, EC 2.7.9.1
   pyruvate + ATP + phosphate ⇌ H(+) + diphosphate(3-) + AMP + phosphoenolpyruvate  (intracellular)
   Genes: ppdK
   KEGG R00206

11. ATP:pyruvate 2-O-phosphotransferase, EC 2.7.1.40
   pyruvate + ATP ⇌ H(+) + ADP + phosphoenolpyruvate  (intracellular)
   Genes: ndk
   KEGG R00200

12. diphosphate:acetate phosphotransferase, EC 2.7.2.12
   acetyl phosphate(2-) + phosphate ⇌ diphosphate(3-) + acetate  (intracellular)
   Genes: RC0148 or RC0149 or RC0150
   KEGG R00320

13. ATP:acetate phosphotransferase, EC 2.7.2.1, 2.7.2.15
   acetyl phosphate(2-) + ADP ⇌ acetate + ATP  (intracellular)
   Genes: RC0148 or RC0149 or RC0150
   KEGG R00315

14. Acetyl-CoA:formate C-acetyltransferase, EC 1.97.1.4, 2.3.1.54
   CoA + pyruvate ⇌ acetyl-CoA(4-) + formate  (intracellular)
   Genes: pdhA or RC_RS01770 or lpdA or RC_RS03860 or lpdA
   KEGG R00212

15. acetyl-CoA:phosphate acetyltransferase, EC 2.3.1.8
   CoA + acetyl phosphate(2-) ⇌ acetyl-CoA(4-) + phosphate  (intracellular)
   Genes: RC0147
   KEGG R00230

16. enzyme N6-(dihydrolipoyl)lysine:NAD+ oxidoreductase, EC 1.8.1.4
   H(+) + NADH(2-) + Enzyme N6-(lipoyl)lysine ⇌ dihydrolipoylprotein + NAD(+)  (intracellular)
   Genes: lpdA or lpdA or odhB or RC_RS01185 or pdhA or RC_RS01770 or RC_RS03860
   KEGG R07618

17. (S)-malate:NADP+ oxidoreductase, EC 1.1.1.299, 1.1.1.82
   H(+) + oxaloacetate + NADPH ⇌ NADP(+) + (S)-malate  (intracellular)
   Genes: mdh
   KEGG R00343

18. Succinate:ubiquinone oxidoreductase, EC 1.3.5.1
   succinate(2-) + Ubiquinone ⇌ Ubiquinol + fumarate(2-)  (intracellular)
   Genes: RC_RS00360 or sdhC or sdhD or sdhA
   KEGG R02164

Genes: pdhA, RC_RS01770, lpdA, RC_RS03860, odhB, RC_RS01185, fumC, mdh, RC_RS05635, RC1135, RC0147, RC0148, RC0149, RC0150, ppdK, RC_RS02575, ndk, RC_RS00360, sdhC, sdhD, sdhA

Subsystem: Pyruvate metabolism